Citrate cycle (TCA cycle) - Lactobacillus delbrueckii subsp. bulgaricus 2038
KEGG pathway ldl00020
Organism: Lactobacillus delbrueckii subsp. bulgaricus 2038 (Prokaryotes > Bacteria > Bacilli > Lactobacillus)
The steps and any description are KEGG's general ones. This genome's genes are matched to them by orthology.
Class: Metabolism > Carbohydrate metabolism

[Reactions]
* Fumarate <=> (S)-Malate. (S)-Malate <=> Fumarate + H2O (R01082, EC 4.2.1.2). Catalysed by fumarate hydratase, class II: LBU_1708.
* Oxaloacetate => Phosphoenolpyruvate. ATP + Oxaloacetate <=> ADP + Phosphoenolpyruvate + CO2 (R00341, EC 4.1.1.49). Catalysed by phosphoenolpyruvate carboxykinase (ATP): LBU_0686.
